Histidine metabolism in Cloacibacterium normanense DSM 15886
Subsystem of EMBL GEMs Cloacibacterium normanense DSM 15886, a genome-scale metabolic model of Cloacibacterium normanense DSM 15886. It holds 14 reactions and 13 genes.
The model file names no subsystems; reactions are grouped by the subsystem or pathway that their identifiers have in BiGG, VMH, KEGG or MetaCyc, so a group may be only a fragment of its pathway.

reaction | equation | compartment | EC | gene rule | PMID
Phosphoribosylpyrophosphate synthetase | ATP + Alpha-D-Ribose 5-phosphate <=> AMP + H+ + 5-Phospho-alpha-D-ribose 1-diphosphate | cytosol | 2.7.6.1 | EB819_RS11080 | -
ATP phosphoribosyltransferase | ATP + 5-Phospho-alpha-D-ribose 1-diphosphate => Diphosphate + 1-(5-Phosphoribosyl)-ATP | cytosol | 2.4.2.17 | hisG | -
Phosphoribosyl-ATP pyrophosphatase | H2O + 1-(5-Phosphoribosyl)-ATP => H+ + Diphosphate + 1-(5-Phosphoribosyl)-AMP | cytosol | 3.6.1.31 | hisD or hisIE | -
Phosphoribosyl-AMP cyclohydrolase | H2O + 1-(5-Phosphoribosyl)-AMP => 1-(5-Phosphoribosyl)-5-[(5-phosphoribosylamino)methylideneamino]imidazole-4-carboxamide | cytosol | 3.5.4.19 | hisD or hisIE | -
1-(5-phosphoribosyl)-5-[(5-phosphoribosylamino)methylideneamino)imidazole-4-carboxamide isomerase | 1-(5-Phosphoribosyl)-5-[(5-phosphoribosylamino)methylideneamino]imidazole-4-carboxamide <=> 5-[(5-phospho-1-deoxyribulos-1-ylamino)methylideneamino]-1-(5-phosphoribosyl)imidazole-4-carboxamide | cytosol | 5.3.1.16 | hisA | -
Imidazole-glycerol-3-phosphate synthase | L-Glutamine + 5-[(5-phospho-1-deoxyribulos-1-ylamino)methylideneamino]-1-(5-phosphoribosyl)imidazole-4-carboxamide => 5-Amino-1-(5-Phospho-D-ribosyl)imidazole-4-carboxamide + D-erythro-1-(Imidazol-4-yl)glycerol 3-phosphate + L-Glutamate + H+ | cytosol | 4.1.3.- | hisH and hisF | -
Imidazoleglycerol-phosphate dehydratase | D-erythro-1-(Imidazol-4-yl)glycerol 3-phosphate => H2O + 3-(Imidazol-4-yl)-2-oxopropyl phosphate | cytosol | 4.2.1.19 | hisB | -
Histidinol-phosphate transaminase | L-Glutamate + 3-(Imidazol-4-yl)-2-oxopropyl phosphate => 2-Oxoglutarate + L-Histidinol phosphate | cytosol | 2.6.1.9 | hisC | -
Histidinol-phosphatase | H2O + L-Histidinol phosphate => L-Histidinol + Phosphate | cytosol | 3.1.3.15 | hisB | -
Histidinol dehydrogenase | H2O + L-Histidinol + 2 NAD+ => 3 H+ + L-Histidine + 2 NADH | cytosol | 1.1.1.23 | hisD | -
Histidase r | L-Histidine => Ammonium + Urocanate | cytosol | 4.3.1.3 | hutH | -
Urocanase | H2O + Urocanate => 4-Imidazolone-5-propanoate | cytosol | 4.2.1.49 | WP_069796856.1 | -
Imidazolonepropionase | H2O + 4-Imidazolone-5-propanoate => H+ + N-Formimidoyl-L-glutamate | cytosol | 3.5.2.7 | hutI | -
Formimidoylglutamase | H+ + H2O + N-Formimidoyl-L-glutamate => L-Glutamate + Formamide | cytosol | 3.5.3.8 | hutG | -

Genes: hisG, hutG, hutH, hisD, hisB, hisC, hisH, hisF, hutI, hisIE, hisA, EB819_RS11080, WP_069796856.1